# Cardiolipin Biosynthesis CL(14:0/15:0/15:1(11Z)/28:1(11Z)) (PW008713)

Organism: Saccharomyces cerevisiae S288C
Source: YMDB

## Reactions of these enzymes among the pathway's metabolites
1. PA(14:0/15:0) + Hydrogen Ion + Cytidine triphosphate => Pyrophosphate + CDP-DG(14:0/15:0); enzyme: Phosphatidate cytidylyltransferase (CDS1), Phosphatidate cytidylyltransferase, mitochondrial (TAM41)
2. CDP-DG(14:0/15:0) + Glycerol 3-phosphate => PGP(14:0/15:0) + Hydrogen Ion + Cytidine monophosphate; enzyme: CDP-diacylglycerol--glycerol-3-phosphate 3-phosphatidyltransferase (PGS1)
3. PGP(14:0/15:0) + Water => Phosphate + PG(14:0/15:0); enzyme: Phosphatidylglycerophosphatase GEP4, mitochondrial (GEP4)
4. PG(14:0/15:0) + CDP-DG(15:1(11Z)/28:1(11Z)) => Cytidine monophosphate + Hydrogen Ion + CL(14:0/15:0/15:1(11Z)/28:1(11Z)); enzyme: Cardiolipin synthase (CRD1)
5. CL(14:0/15:0/15:1(11Z)/28:1(11Z)) => 1-MLCL(0:0/16:0/16:0/16:0); enzyme: Cld1p (N1P9W4)
6. 2-MLCL(16:0/16:0/16:0/0:0) => CL(14:0/15:0/15:1(11Z)/28:1(11Z)); enzyme: Taz1p (N1NWI7)

## Proteins
Probable 1-acyl-sn-glycerol-3-phosphate acyltransferase (SLC1, YDL052C, P33333); Glycerol-3-phosphate O-acyltransferase 1 (GPT1, YBL011W, P32784); Glycerol-3-phosphate O-acyltransferase 2 (GPT2, YKR067W, P36148); Lysophospholipid acyltransferase (ALE1, YOR175C, Q08548); CDP-diacylglycerol--glycerol-3-phosphate 3-phosphatidyltransferase (PGS1, YCL004W, P25578); Phosphatidate cytidylyltransferase (CDS1, YBR029C, P38221); Cardiolipin synthase (CRD1, YDL142C, Q07560); Lipase 5 (TGL5, YOR081C, Q12043); Lipase 4 (TGL4, YKR089C, P36165); Phosphatidylglycerophosphatase GEP4, mitochondrial (GEP4, YHR100C, P38812); Taz1p (N1NWI7); Cld1p (N1P9W4); Mitochondrial distribution and morphology protein 35 (MDM35, YKL053C-A, O60200); Mitochondrial distribution and morphology protein 10 (MDM10, YAL010C, P18409); Maintenance of mitochondrial morphology protein 1 (MMM1, YLL006W, P41800); Mitochondrial distribution and morphology protein 34 (MDM34, YGL219C, P53083); Phosphatidate cytidylyltransferase, mitochondrial (TAM41, YGR046W, P53230); Protein UPS1, mitochondrial (UPS1, YLR193C, Q05776); Lysophosphatidic acid:oleoyl-CoA acyltransferase 1 (LOA1, YPR139C, Q06508); Mitochondrial distribution and morphology protein 12 (MDM12, YOL009C, Q92328)

## Metabolites
Coenzyme A; Glycerol 3-phosphate; Pyrophosphate; LPA(16:0/0:0); Cytidine triphosphate; Palmityl-CoA; Dihydroxyacetone phosphate; Cytidine monophosphate; NADPH; NADP; hexadec-2-enoyl-CoA; palmitoyl-CoA; hydron; water; phosphate; PA(16:0/16:1(9Z)); CL(14:0/15:0/15:1(11Z)/28:1(11Z)); 1-MLCL(0:0/16:0/16:0/16:0); 2-MLCL(16:0/16:0/16:0/0:0); CDP-DG(14:0/15:0); CDP-DG(15:1(11Z)/28:1(11Z)); PA(14:0/15:0); PGP(14:0/15:0); PG(14:0/15:0); Glycerone phosphate